One subsystem of SRR9220797.asm1 (Gibbons-Lab/2021_microbiome_course_data), a genome-scale metabolic model of an organism or community that the file does not name: 10 reactions and 9 genes.
The model file names no subsystems; reactions are grouped by the subsystem or pathway that their identifiers have in BiGG, VMH, KEGG or MetaCyc, so a group may be only a fragment of its pathway.

reaction | equation | compartment | EC | gene rule | PMID
Tetrapeptide L,D-carboxypeptidase (periplasm) | L-alanine-D-glutamate-meso-2,6-diaminoheptanedioate-D-alanine + H2O => L-alanine-D-glutamate-meso-2,6-diaminoheptanedioate + D-Alanine | periplasm | - | - | -
Tripeptide (LalaDgluMdap) transport via ABC system (periplasm) | L-alanine-D-glutamate-meso-2,6-diaminoheptanedioate [periplasm] + ATP [cytosol] + H2O [cytosol] => L-alanine-D-glutamate-meso-2,6-diaminoheptanedioate [cytosol] + ADP [cytosol] + H+ [cytosol] + Phosphate [cytosol] | several | - | k141_20_101 or (k141_20_101 and k141_20_129 and k141_21_527) or (k141_20_101 and k141_20_99 and k141_21_527) or (k141_20_101 and k141_21_527 and k141_21_529) or (k141_20_99 and k141_21_526 and k141_21_527) or (k141_21_526 and k141_21_527 and k141_21_529) | -
UDP-N-acetylmuramate:L-alanyl-gamma-D-glutamyl-meso-diaminopimelate ligase | L-alanine-D-glutamate-meso-2,6-diaminoheptanedioate + ATP + UDP-N-acetylmuramate => ADP + H+ + Phosphate + UDP-N-acetylmuramoyl-L-alanyl-D-gamma-glutamyl-meso-2,6-diaminopimelate | cytosol | - | k141_20_92 | -
Tetrapeptide (LalaDgluMdapDala) transport via ABC system (periplasm) | L-alanine-D-glutamate-meso-2,6-diaminoheptanedioate-D-alanine [periplasm] + ATP [cytosol] + H2O [cytosol] => L-alanine-D-glutamate-meso-2,6-diaminoheptanedioate-D-alanine [cytosol] + ADP [cytosol] + H+ [cytosol] + Phosphate [cytosol] | several | - | k141_20_101 or (k141_20_101 and k141_20_129 and k141_21_527) or (k141_20_101 and k141_20_99 and k141_21_527) or (k141_20_101 and k141_21_527 and k141_21_529) or (k141_20_99 and k141_21_526 and k141_21_527) or (k141_21_526 and k141_21_527 and k141_21_529) | -
UDP-N-acetylmuramate:L-alanyl-gamma-D-glutamyl-meso-diaminopimelate-D-alanine ligase | L-alanine-D-glutamate-meso-2,6-diaminoheptanedioate-D-alanine + ATP + UDP-N-acetylmuramate => ADP + H+ + Phosphate + UDP-N-acetylmuramoyl-L-alanyl-D-gamma-glutamyl-meso-2,6-diaminopimelate-D-alanine | cytosol | - | k141_20_92 | -
UDP-N-acetylmuramoyl-L-alanyl-D-gamma-glutamyl-meso-2,6-diaminopimelate-D-alanine L,D-carboxypeptidase | H2O + UDP-N-acetylmuramoyl-L-alanyl-D-gamma-glutamyl-meso-2,6-diaminopimelate-D-alanine => D-Alanine + UDP-N-acetylmuramoyl-L-alanyl-D-gamma-glutamyl-meso-2,6-diaminopimelate | cytosol | - | - | -
D-alanine-D-alanine dipeptidase | D-Alanyl-D-alanine + H2O => 2 D-Alanine | cytosol | 3.4.13.22 | k141_28_27 | -
Murein L,D-endopeptidase (murein3px3p) (periplasm) | H2O + Two disacharide linked murein units, tripeptide crosslinked tripeptide (A2pm->A2pm) (middle of chain) => Two linked disacharide tripeptide murein units (uncrosslinked, middle of chain) | periplasm | - | - | -
Murein lytic transglycosylase (murein3p3p) (periplasm) | Two linked disacharide tripeptide murein units (uncrosslinked, middle of chain) => 2 N-Acetyl-D-glucosamine(anhydrous)N-Acetylmuramyl-tripeptide | periplasm | - | k141_14_32 | -
N-Acetyl-D-glucosamine(anhydrous)N-Acetylmuramyl-tripeptide amidase (periplasm) | N-Acetyl-D-glucosamine(anhydrous)N-Acetylmuramyl-tripeptide + H2O => L-alanine-D-glutamate-meso-2,6-diaminoheptanedioate + N-Acetyl-D-glucosamine(anhydrous)N-Acetylmuramic acid | periplasm | - | - | -

Genes: k141_20_101, k141_20_129, k141_21_527, k141_20_99, k141_21_529, k141_21_526, k141_28_27, k141_14_32, k141_20_92

Subsystem: Murein Recycling